One subsystem of 1502.0 (lanl/friendlyNets), a genome-scale metabolic model of Clostridium perfringens: 5 reactions and 6 genes.
The model file names no subsystems; reactions are grouped by the subsystem or pathway that their identifiers have in BiGG, VMH, KEGG or MetaCyc, so a group may be only a fragment of its pathway.

reaction | equation | compartment | EC | gene rule | PMID
ammonium-hydroxide:NADP+ oxidoreductase | 3 NADH + 5 H+ + Nitrite → 2 H2O + 3 NAD + NH3 | cytosol | 1.6.6.-, 1.7.1.15, 1.7.1.4 | I6G60_RS06370 or WP_057231733.1 or I6G60_RS06365 | -
carbonate hydro-lyase (carbon-dioxide-forming) | H+ + H2CO3 ⇌ H2O + CO2 | cytosol | 4.2.1.1 | WP_011009793.1 | -
ammonia:NAD+ oxidoreductase | H2O + NAD + NH3 ⇌ Hydroxylamine + NADH + 2 H+ | cytosol | 1.7.1.10, 1.7.99.1 | hcp or WP_003467914.1 | -
Nitrite reductase (NAD(P)H) | 3 NADPH + 5 H+ + Nitrite → 2 H2O + 3 NADP + NH3 | cytosol | 1.7.1.4 | I6G60_RS06370 or I6G60_RS06365 | -
carbamate hydro-lyase | Carbamate + 2 H+ → CO2 + NH3 | cytosol | 3.5.1.110, 4.2.1.104 | - | -

Genes: I6G60_RS06370, WP_057231733.1, I6G60_RS06365, WP_011009793.1, hcp, WP_003467914.1

Subsystem: Nitrogen metabolism